# Cyanoamino acid metabolism - Campylobacter jejuni subsp. jejuni 00-6200
KEGG pathway cjw00460
Organism: Campylobacter jejuni subsp. jejuni 00-6200 (Prokaryotes > Bacteria > Campylobacterota > Campylobacter)
Derived from the reference map by orthology, which does not show that the pathway is active here.
Class: Metabolism > Metabolism of other amino acids

## Reactions
- alpha-Aminopropiononitrile => Alanine. alpha-Aminopropiononitrile + 2 H2O <=> Alanine + Ammonia (R03542, EC 3.5.5.1). Catalysed by nitrilase: PJ18_05230.
- gamma-Amino-gamma-cyanobutanoate => Glutamate. gamma-Amino-gamma-cyanobutanoate + 2 H2O <=> Glutamate + Ammonia (R01887, EC 3.5.5.1). Catalysed by nitrilase: PJ18_05230.
- L-Asparagine => L-Aspartate. L-Asparagine + H2O <=> L-Aspartate + Ammonia (R00485, EC 3.5.1.1). Catalysed by L-asparaginase: PJ18_00140.
- Glycine <=> L-Serine. 5,10-Methylenetetrahydrofolate + Glycine + H2O <=> Tetrahydrofolate + L-Serine (R00945, EC 2.1.2.1). Catalysed by glycine hydroxymethyltransferase: glyA (PJ18_01955).
